gapfilled_cpd00042_c0 (C-CoMP-STC/GEM-mit1002): Glycolysis / Gluconeogenesis
Organism: an organism or community that the file does not name
23 reactions and 27 genes.
The model file names no subsystems; reactions are grouped by the subsystem or pathway that their identifiers have in BiGG, VMH, KEGG or MetaCyc, so a group may be only a fragment of its pathway.

reaction | equation | compartment | EC | gene rule | PMID
rxn00247_c0: ATP:oxaloacetate carboxy-lyase (transphosphorylating;phosphoenolpyruvate-forming) | ATP + Oxaloacetate -> ADP + CO2 + Phosphoenolpyruvate | cytosol | 4.1.1.49 | 3851 | -
rxn00459_c0: 2-phospho-D-glycerate hydro-lyase (phosphoenolpyruvate-forming) | 2-Phospho-D-glycerate <-> H2O + Phosphoenolpyruvate | cytosol | 4.2.1.11 | 927 | -
rxn00305_c0: GTP:oxaloacetate carboxy-lyase (adding GTP;phosphoenolpyruvate-forming) | Oxaloacetate + GTP <-> CO2 + GDP + Phosphoenolpyruvate | cytosol | 4.1.1.32 | - | -
rxn02380_c0: beta-D-Glucose 6-phosphate ketol-isomerase | beta-D-Glucose 6-phosphate <-> D-fructose-6-phosphate | cytosol | 5.3.1.9 | 2977 | -
rxn00499_c0: (S)-Lactate:NAD+ oxidoreductase | NAD + L-Lactate <-> NADH + Pyruvate + H+ | cytosol | 1.1.1.27 | 3189 or 3602 or 3221 | -
rxn00148_c0: ATP:pyruvate 2-O-phosphotransferase | ATP + Pyruvate -> ADP + Phosphoenolpyruvate + H+ | cytosol | 2.7.1.40 | 2326 | -
rxn00011_c0: pyruvate:thiamin diphosphate acetaldehydetransferase (decarboxylating) | Pyruvate + TPP + H+ -> CO2 + 2-Hydroxyethyl-ThPP | cytosol | 1.2.4.1, 2.2.1.6, 4.1.1.1 | (488 and 487) or 2900 | -
rxn02342_c0: 2-(alpha-Hydroxyethyl)thiamine diphosphate:lipoamide | Lipoamide + 2-Hydroxyethyl-ThPP <-> TPP + S-Acetyldihydrolipoamide | cytosol | 1.2.4.1 | 2900 | -
rxn01871_c0: acetyl-CoA:enzyme N6-(dihydrolipoyl)lysine S-acetyltransferase | Acetyl-CoA + Dihydrolipoamide <-> CoA + S-Acetyldihydrolipoamide | cytosol | 2.3.1.12 | 2899 | -
rxn13974_c0: pyruvate:ferredoxin 2-oxidoreductase (CoA-acetylating) | CO2 + Acetyl-CoA + H+ + 2 Reducedferredoxin <-> CoA + Pyruvate + 2 Oxidizedferredoxin | cytosol | 1.2.7.-, 1.2.7.1 | - | -
rxn01106_c0: 2-Phospho-D-glycerate 2,3-phosphomutase | 2-Phospho-D-glycerate <-> 3-Phosphoglycerate | cytosol | 5.4.2.1, 5.4.2.11, 5.4.2.12 | 360 | -
rxn01100_c0: ATP:3-phospho-D-glycerate 1-phosphotransferase | ATP + 3-Phosphoglycerate <-> ADP + 1,3-Bisphospho-D-glycerate | cytosol | 2.7.2.3 | 841 | -
rxn00781_c0: D-Glyceraldehyde-3-phosphate:NAD+ oxidoreductase(phosphorylating) | NAD + Phosphate + Glyceraldehyde3-phosphate <-> NADH + H+ + 1,3-Bisphospho-D-glycerate | cytosol | 1.2.1.12, 1.2.1.59 | 2318 | -
rxn00782_c0: D-Glyceraldehyde-3-phosphate:NADP+ oxidoreductase(phosphorylating) | NADPH + H+ + 1,3-Bisphospho-D-glycerate -> NADP + Phosphate + Glyceraldehyde3-phosphate | cytosol | 1.2.1.13, 1.2.1.59 | 2311 | -
rxn00747_c0: D-glyceraldehyde-3-phosphate aldose-ketose-isomerase | Glyceraldehyde3-phosphate <-> Glycerone-phosphate | cytosol | 5.3.1.1 | 1791 | -
rxn00779_c0: D-glyceraldehyde 3-phosphate:NADP+ oxidoreductase | H2O + NADP + Glyceraldehyde3-phosphate <-> NADPH + 2 H+ + 3-Phosphoglycerate | cytosol | 1.2.1.9 | - | -
rxn00543_c0: Ethanol:NAD+ oxidoreductase | NAD + Ethanol <-> NADH + H+ + Acetaldehyde | cytosol | 1.1.1.1, 1.1.1.71 | 616 or 1394 or 3149 or 358 or 1446 | -
rxn00506_c0: Acetaldehyde:NAD+ oxidoreductase | H2O + NAD + Acetaldehyde -> NADH + Acetate + 2 H+ | cytosol | 1.2.1.3, 1.2.1.5 | 517 or 3212 | -
rxn00175_c0: Acetate:CoA ligase (AMP-forming) | ATP + CoA + Acetate -> PPi + AMP + Acetyl-CoA + H+ | cytosol | 6.2.1.1 | 3404 | -
rxn00507_c0: Acetaldehyde:NADP+ oxidoreductase | H2O + NADP + Acetaldehyde <-> NADPH + Acetate + 2 H+ | cytosol | 1.2.1.3, 1.2.1.4, 1.2.1.5 | 2377 | -
rxn00536_c0: Ethanol:NADP+ oxidoreductase | NADP + Ethanol <-> NADPH + H+ + Acetaldehyde | cytosol | 1.1.1.2, 1.1.1.71 | - | -
rxn00704_c0: alpha-D-Glucose 1-phosphate 1,6-phosphomutase | Glucose-1-phosphate <-> D-glucose-6-phosphate | cytosol | 5.4.2.2, 5.4.2.5 | 1472 | -
rxn01171_c0: D-glucose 1-epimerase | D-Glucose <-> beta-D-Glucose | cytosol | 5.1.3.3 | 180 | -

Genes: 3851, 2900, 2326, 2318, 517, 3212, 2977, 3189, 3602, 3221, 1791, 2899, 841, 360, 616, 1394, 3149, 358, 1446, 488, 487, 927, 3404, 2311, 1472, 2377, 180